KB1 (AGStecher/OMM12-Resource): partial TCA cycle (obligate autotrophs)
Organism: Enterococcus faecalis
8 reactions.

- NADP + Isocitrate => CO2 + 2-Oxoglutarate + NADPH in the cytosol. Isocitrate:NADP+ oxidoreductase (decarboxylating) (EC 1.1.1.42), no gene assigned.
- H2O + CO2 + Phosphoenolpyruvate => Phosphate + H+ + Oxaloacetate in the cytosol. phosphate:oxaloacetate carboxy-lyase (adding phosphate;phosphoenolpyruvate-forming) (EC 4.1.1.31), no gene assigned.
- NADP + Isocitrate <=> H+ + NADPH + Oxalosuccinate in the cytosol. Isocitrate:NADP+ oxidoreductase (decarboxylating) (EC 1.1.1.42), no gene assigned.
- H+ + Oxalosuccinate => CO2 + 2-Oxoglutarate in the cytosol. oxalosuccinate carboxy-lyase (2-oxoglutarate-forming) (EC 1.1.1.42), no gene assigned.
- NADP + D-threo-Isocitric acid <=> H+ + NADPH + Oxalosuccinate in the cytosol. Isocitrate:NADP+ oxidoreductase (EC 1.1.1.42), no gene assigned.
- NADP + D-erythro-Isocitric acid <=> H+ + NADPH + Oxalosuccinate in the cytosol. Isocitrate:NADP+ oxidoreductase (EC 1.1.1.42), no gene assigned.
- NADP + D-threo-Isocitric acid => CO2 + 2-Oxoglutarate + NADPH in the cytosol. Isocitrate:NADP+ oxidoreductase (decarboxylating) (EC 1.1.1.42), no gene assigned.
- NADP + D-erythro-Isocitric acid => CO2 + 2-Oxoglutarate + NADPH in the cytosol. Isocitrate:NADP+ oxidoreductase (decarboxylating) (EC 1.1.1.42), no gene assigned.